One subsystem of SRR9206507.asm1 (Gibbons-Lab/2021_microbiome_course_data), a genome-scale metabolic model of an organism or community that the file does not name: 5 reactions and 4 genes.
The model file names no subsystems; reactions are grouped by the subsystem or pathway that their identifiers have in BiGG, VMH, KEGG or MetaCyc, so a group may be only a fragment of its pathway.

- H2O + Xylan (4 backbone units, 1 glcur side chain) ⇌ D-Glucuronate + Xylotetraose in the cytosol. Alpha-glucuronidase, de-branching xylan, encoded by k141_73_81. MetaNetX MNXR100232.
- 3 H2O + Xylotetraose ⇌ 4 D-Xylose in the cytosol. Exo-xylosidase, encoded by k141_2_55 or k141_74_252. MetaNetX MNXR105258.
- 2 H2O + Xylotriose ⇌ 3 D-Xylose in the cytosol. Exo-xylosidase, encoded by k141_2_55 or k141_74_252. MetaNetX MNXR105259.
- H2O + Xylobiose ⇌ 2 D-Xylose in the cytosol. Exo-xylosidase, encoded by k141_2_55 or k141_74_252. MetaNetX MNXR105260.
- H2O + Xylan (8 backbone units, 2 glcur side chain) → 2 Xylan (4 backbone units, 1 glcur side chain) in the extracellular space. Xylanase (endo-acting) (extracellular), encoded by k141_73_79. MetaNetX MNXR105269.

Subsystem: Xylan Metabolism